Pathway: Tryptophan metabolism - Halanaeroarchaeum sulfurireducens M27-SA2
KEGG pathway hsf00380
Organism: Halanaeroarchaeum sulfurireducens M27-SA2 (Prokaryotes > Archaea > Methanobacteriota > Halanaeroarchaeum)
Projected from a reference pathway through KEGG orthologs, so not all of it need apply to this organism.
Class: Metabolism > Amino acid metabolism

Reactions:
  L-Tryptophan => Indole. L-Tryptophan + H2O <=> Indole + Pyruvate + Ammonia (R00673, EC 4.1.99.1). Catalysed by tryptophanase: tnaA (HLASA_0008).
  3-Hydroxyanthranilate => Cinnavalininate. 2 3-Hydroxyanthranilate + 4 Oxygen <=> Cinnavalininate + 2 Superoxide + 2 Hydrogen peroxide + 2 H+ (R02670, EC 1.11.1.21). Catalysed by catalase-peroxidase: katG1 (HLASA_0191).
  2-Oxoadipate => Glutaryl-CoA. 2-Oxoadipate + CoA + NAD+ <=> Glutaryl-CoA + CO2 + NADH + H+ (R01933, EC 1.2.1.-). Catalysed by dihydrolipoyl dehydrogenase: lpdA2 (HLASA_2067).
  Acetoacetyl-CoA => Acetyl-CoA. 2 Acetyl-CoA <=> CoA + Acetoacetyl-CoA (R00238, EC 2.3.1.9). Catalysed by acetyl-CoA C-acetyltransferase: acaB (HLASA_1325).
